SRR9220693.asm1 (Gibbons-Lab/2021_microbiome_course_data): Nucleotides and nucleic acids
Organism: an organism or community that the file does not name
3 reactions and 2 genes.
The model file names no subsystems; reactions are grouped by the subsystem or pathway that their identifiers have in BiGG, VMH, KEGG or MetaCyc, so a group may be only a fragment of its pathway.

1. Phosphoribosylformylglycinamidine synthase, EC 6.3.5.3
   ATP + N2-Formyl-N1-(5-phospho-D-ribosyl)glycinamide + L-Glutamine + H2O => ADP + 2-(Formamido)-N1-(5-phospho-D-ribosyl)acetamidine + L-Glutamate + 2 H+ + Phosphate  (cytosol)
   Genes: k141_22_66

2. Phosphoribosylaminoimidazole synthetase, EC 6.3.3.1
   ATP + 2-(Formamido)-N1-(5-phospho-D-ribosyl)acetamidine => ADP + 5-amino-1-(5-phospho-D-ribosyl)imidazole + H+ + Phosphate  (cytosol)
   Genes: k141_22_62

3. Uricase, EC 1.7.3.3
   2 H2O + O2 + Urate => Allantoin + CO2 + Hydrogen peroxide  (cytosol)

Genes: k141_22_62, k141_22_66